One subsystem of Model Exported from COBRA Toolbox (hongzhonglu/yeast_GEM_multi_omics_analysis), a genome-scale metabolic model of Saccharomyces cerevisiae S288C: 12 reactions and 21 genes.

- H+ + L-glycine + succinyl-CoA -> 5-aminolevulinate + CO2 + CoA in the cytoplasm. 5-aminolevulinate synthase, encoded by HEM1 [YDR232W].
- 2 5-aminolevulinate -> H+ + 2 H2O + porphobilinogen in the cytoplasm. porphobilinogen synthase, encoded by HEM2 [YGL040C].
- H2O + 4 porphobilinogen -> 4 ammonium + preuroporphyrinogen in the cytoplasm. hydroxymethylbilane synthase, encoded by HEM3 [YDL205C].
- preuroporphyrinogen -> H2O + uroporphyrinogen III in the cytoplasm. uroporphyrinogen-III synthase, encoded by HEM4 [YOR278W].
- 4 H+ + uroporphyrinogen III -> 4 CO2 + coproporphyrinogen III in the cytoplasm. uroporphyrinogen decarboxylase (uroporphyrinogen III), encoded by HEM12 [YDR047W].
- coproporphyrinogen III + 2 H+ + oxygen -> 2 CO2 + 2 H2O + protoporphyrinogen in the cytoplasm. coproporphyrinogen oxidase (O2 required), encoded by HEM13 [YDR044W].
- 3 oxygen + 2 protoporphyrinogen -> 6 H2O + 2 protoporphyrin in the cytoplasm. protoporphyrinogen oxidase, encoded by HEM14 [YER014W].
- iron(2+) + protoporphyrin -> ferroheme b + 2 H+ in the cytoplasm. ferrochelatase, encoded by HEM15 [YOR176W].
- farnesyl diphosphate + ferroheme b + H2O -> diphosphate + heme o in the cytoplasm. Heme O synthase, encoded by COX10 [YPL172C].
- heme o + NADH + oxygen -> H2O + heme a + NAD in the cytoplasm. heme O monooxygenase, encoded by COX15 [YER141W] or (ARH1 [YDR376W] and YAH1 [YPL252C]).
- Cytochrome c <-> ferroheme b + Apocytochrome c in the cytoplasm. Cytochrome c apocytochrome-c-lyase, encoded by CYC3 [YAL039C] or CYT2 [YKL087C]. added after new annotation (PR #142) | MetaNetX ID curated (PR #220)
- NADPH + 2 iron(3+) <-> H+ + 2 iron(2+) + NADP(+) in the cytoplasm. Fe(II):NADP+ oxidoreductase, encoded by FRE8 [YLR047C] or FRE2 [YKL220C] or FRE1 [YLR214W] or FRE4 [YNR060W] or FRE7 [YOL152W] or FRE3 [YOR381W] or FRE5 [YOR384W]. added after new annotation (PR #142)

Genes: HEM1, HEM13, HEM15, COX15, ARH1, YAH1, COX10, HEM3, HEM2, HEM14, HEM12, HEM4, CYC3, CYT2, FRE8, FRE2, FRE1, FRE4, FRE7, FRE3, FRE5

Subsystem: Porphyrin and chlorophyll metabolism